One subsystem of Lahtvee2016 - Automatically generated model for S. cerevisiae - temp38_2 (BioModels MODEL1511100029), a genome-scale metabolic model of Saccharomyces cerevisiae: 10 reactions.

1. Isocitrate dehydrogenase [NADP], cytoplasmic, EC 1.1.1.42
   NADP(+) + isocitrate → NADPH + oxalosuccinate  (cytosol)

2. Isocitrate dehydrogenase [NADP], cytoplasmic, EC 1.1.1.42
   oxalosuccinate → 2-oxoglutarate + CO2  (cytosol)

3. Aconitate hydratase, mitochondrial, EC 4.2.1.3
   isocitrate ⇌ H2O + cis-aconitate  (mitochondria)

4. Aconitate hydratase, mitochondrial, EC 4.2.1.3
   citrate ⇌ H2O + cis-aconitate  (mitochondria)

5. Citrate synthase, mitochondrial, EC 2.3.3.1
   acetyl-CoA + oxaloacetate + H2O → coenzyme A + citrate  (mitochondria)

6. Isocitrate dehydrogenase [NAD] subunit 1, mitochondrial, EC 1.1.1.41
   NAD(+) + isocitrate → NADH + 2-oxoglutarate + CO2  (mitochondria)

7. Alpha-ketoglutarate dehydrogenase, EC 1.2.4.2
   NAD(+) + coenzyme A + 2-oxoglutarate → NADH + succinyl-CoA + CO2  (mitochondria)

8. Succinyl-CoA ligase [ADP-forming] subunit beta, mitochondrial, EC 6.2.1.5
   ATP + coenzyme A + succinate ⇌ ADP + succinyl-CoA + phosphate  (mitochondria)

9. Isocitrate dehydrogenase [NADP], mitochondrial, EC 1.1.1.42
   NADP(+) + isocitrate → NADPH + oxalosuccinate  (mitochondria)

10. Isocitrate dehydrogenase [NADP], mitochondrial, EC 1.1.1.42
   oxalosuccinate → 2-oxoglutarate + CO2  (mitochondria)

Subsystem: Citrate cycle (TCA cycle)